Path2Models BMID000000141928: Phenylalanine metabolism
Organism: Pelagibacter ubique (strain HTCC1062)
5 reactions and 3 genes.
The model assigns no subsystems; reactions are grouped by the KEGG pathway of their KEGG reaction, so a group may be only a fragment of its pathway. Arrows are two-way because the pipeline did not curate directions.

1. L-Phenylalanine:2-oxoglutarate aminotransferase, EC 2.6.1.1, 2.6.1.24, 2.6.1.42, 2.6.1.5, 2.6.1.57, 2.6.1.58, 2.6.1.60, 2.6.1.7, 2.6.1.9
   2-oxoglutarate + L-phenylalanine <-> keto-phenylpyruvate + L-glutamate  (intracellular)
   Genes: hisC [SAR11_0216] or SAR11_RS00410 [SAR11_0080]
   KEGG R00694

2. D-phenylalanine:acceptor oxidoreductase (deaminating), EC 1.4.99.1
   H2O + D-phenylalanine zwitterion + an oxidized electron acceptor <-> NH4(+) + keto-phenylpyruvate + AH2  (intracellular)
   Genes: SAR11_RS06845 [SAR11_1368]
   KEGG R01374

3. L-phenylalanine:NAD+ oxidoreductase (deaminating), EC 1.4.1.20, 1.4.1.9
   H2O + NAD(+) + L-phenylalanine <-> H(+) + NADH(2-) + NH4(+) + keto-phenylpyruvate  (intracellular)
   Genes: SAR11_RS00410 [SAR11_0080] or hisC [SAR11_0216]
   KEGG R00688

4. L-Phenylalanine:oxygen oxidoreductase (deaminating), EC 1.4.3.2
   H2O + dioxygen + L-phenylalanine <-> NH4(+) + keto-phenylpyruvate + hydrogen peroxide  (intracellular)
   Genes: SAR11_RS00410 [SAR11_0080] or hisC [SAR11_0216]
   KEGG R00689

5. L-phenylalanine:pyruvate aminotransferase, EC 2.6.1.58
   pyruvate + L-phenylalanine <-> keto-phenylpyruvate + L-alanine zwitterion  (intracellular)
   Genes: SAR11_RS00410 [SAR11_0080] or hisC [SAR11_0216]
   KEGG R00692

Genes: hisC, SAR11_RS00410, SAR11_RS06845